Purine metabolism in Clostridium sp. CAG:914
Subsystem of 1262846.0 (lanl/friendlyNets), a genome-scale metabolic model of Clostridium sp. CAG:914. It holds 23 reactions and 9 genes.
The model file names no subsystems; reactions are grouped by the subsystem or pathway that their identifiers have in BiGG, VMH, KEGG or MetaCyc, so a group may be only a fragment of its pathway.

- Phosphate + Inosine ⇌ Ribose 1-phosphate + HYXN in the cytosol. inosine:phosphate alpha-D-ribosyltransferase (EC 2.4.2.1, 2.4.2.15), encoded by CDE96124.1.
- PRPP + HYXN → PPi + H+ + IMP in the cytosol. IMP:diphosphate phospho-D-ribosyltransferase (EC 2.4.2.8), encoded by CDE95767.1.
- NH3 + IMP → H2O + AMP + H+ in the cytosol. AMP aminohydrolase (EC 3.5.4.17, 3.5.4.6), no gene assigned.
- Deoxyinosine + Phosphate ⇌ HYXN + deoxyribose-1-phosphate in the cytosol. Deoxyinosine:orthophosphate ribosyltransferase (EC 2.4.2.1, 2.4.2.4), encoded by CDE96124.1.
- Deoxyadenosine + Phosphate ⇌ Adenine + deoxyribose-1-phosphate in the cytosol. Deoxyadenosine:orthophosphate ribosyltransferase (EC 2.4.2.1), encoded by CDE96124.1.
- Adenosine + Phosphate ⇌ Adenine + Ribose 1-phosphate in the cytosol. Adenosine:phosphate alpha-D-ribosyltransferase (EC 2.4.2.1), encoded by CDE96124.1.
- ribose-5-phosphate + Adenine → H2O + AMP in the cytosol. AMP phosphoribohydrolase (EC 3.2.2.4), no gene assigned.
- Guanosine + Phosphate ⇌ Guanine + Ribose 1-phosphate in the cytosol. guanosine:phosphate alpha-D-ribosyltransferase (EC 2.4.2.1, 2.4.2.15), encoded by CDE96124.1.
- PRPP + Guanine → GMP + PPi + H+ in the cytosol. GMP:diphosphate 5-phospho-alpha-D-ribosyltransferase (EC 2.4.2.22, 2.4.2.7, 2.4.2.8), encoded by CDE95767.1.
- NADPH + 2 H+ + GMP → NADP + NH3 + IMP in the cytosol. inosine-5'-phosphate:NADP+ oxidoreductase (aminating) (EC 1.6.6.8, 1.7.1.7), no gene assigned.
- Deoxyguanosine + Phosphate ⇌ Guanine + deoxyribose-1-phosphate in the cytosol. Deoxyguanosine:orthophosphate ribosyltransferase (EC 2.4.2.1, 2.4.2.4), encoded by CDE96124.1.
- Xanthosine + Phosphate ⇌ XAN + Ribose 1-phosphate in the cytosol. Xanthosine:orthophosphate ribosyltransferase (EC 2.4.2.-, 2.4.2.1), encoded by CDE96124.1.
- Guanosine 3',5'-bis(diphosphate) + H2O → GDP + PPi in the cytosol. guanosine-3',5'-bis(diphosphate) 3'-diphosphohydrolase (EC 3.1.7.2), encoded by CDE95305.1.
- ATP + AMP + H+ ⇌ 2 ADP in the cytosol. ATP:AMP phosphotransferase (EC 2.7.4.3), encoded by CDE95115.1.
- GTP + trdrd → dGTP + H2O + trdox in the cytosol. 2'-Deoxyguanosine 5'-triphosphate:oxydized-thioredoxin 2'-oxidoreductase (EC 1.17.4.2), encoded by CDE95024.1 or CDE95314.1.
- ATP + GTP → Guanosine 5'-triphosphate,3'-diphosphate + AMP + 2 H+ in the cytosol. ATP:GTP 3'-diphosphotransferase (EC 2.7.6.5), encoded by CDE95305.1.
- dAMP + ATP + H+ ⇌ ADP + dADP in the cytosol. ATP:dAMP phosphotransferase (EC 2.7.4.11, 2.7.4.3), encoded by CDE95115.1.
- H2O + GTP → Phosphate + GDP + H+ in the cytosol. GTP phosphohydrolase (vesicle-releasing) (EC 3.6.1.15, 3.6.1.5, 3.6.5.1), encoded by CDE95462.1.
- GDP + trdrd → H2O + dGDP + trdox in the cytosol. 2'-Deoxyguanosine 5'-diphosphate:oxidized-thioredoxin 2'-oxidoreductase (EC 1.17.4.1), encoded by CDE95058.1.
- ATP + CO2 + NH3 ⇌ Carbamoylphosphate + ADP + 2 H+ in the cytosol. ATP:carbamate phosphotransferase (EC 2.7.2.2), encoded by CDE95785.1.
- ATP + trdrd → H2O + dATP + trdox in the cytosol. 2'-Deoxyadenosine 5'-triphosphate:oxydized-thioredoxin 2'-oxidoreductase (EC 1.17.4.2), encoded by CDE95024.1 or CDE95314.1.
- 5-Hydroxy-2-oxo-4-ureido-2,5-dihydro-1H-imidazole-5-carboxylate → (R)-Allantoin + CO2 in the cytosol. rxn04457, no gene assigned.
- H2O + dAMP → Phosphate + Deoxyadenosine in the cytosol. 2'-Deoxyadenosine 5'-monophosphate phosphohydrolase (EC 3.1.3.5), no gene assigned.